Transport, Outer Membrane Porin in an organism or community that the file does not name
Subsystem of SRR9206200.asm1 (Gibbons-Lab/2021_microbiome_course_data), a genome-scale metabolic model of an organism or community that the file does not name. It holds 66 reactions and 2 genes.
The model file names no subsystems; reactions are grouped by the subsystem or pathway that their identifiers have in BiGG, VMH, KEGG or MetaCyc, so a group may be only a fragment of its pathway.

1. D Glycerate 2 phosphate transport via diffusion extracellular to periplasm (2PGtex)
   D-Glycerate 2-phosphate [extracellular space] <=> D-Glycerate 2-phosphate [periplasm]
   MetaNetX MNXR94826

2. 3AMP transport via diffusion (extracellular to periplasm) (3AMPtex)
   3 AMP [extracellular space] <=> 3 AMP [periplasm]
   MetaNetX MNXR94857

3. 3CMP transport via diffusion (extracellular to periplasm) (3CMPtex)
   3 CMP [extracellular space] <=> 3 CMP [periplasm]
   MetaNetX MNXR94861

4. 3GMP transport via diffusion (extracellular to periplasm) (3GMPtex)
   Guanosine 3 phosphate [extracellular space] <=> Guanosine 3 phosphate [periplasm]
   MetaNetX MNXR94868

5. 3 Phospho D glycerate transport via diffusion extracellular to periplasm (3PGtex)
   3-Phospho-D-glycerate [extracellular space] <=> 3-Phospho-D-glycerate [periplasm]
   MetaNetX MNXR94974

6. 3UMP transport via diffusion (extracellular to periplasm) (3UMPtex)
   3 UMP [extracellular space] <=> 3 UMP [periplasm]
   MetaNetX MNXR94983

7. N-Acetyl-D-glucosamine transport via diffusion (extracellular to periplasm) (ACGAtex)
   N-Acetyl-D-glucosamine [extracellular space] <=> N-Acetyl-D-glucosamine [periplasm]
   MetaNetX MNXR95252

8. L-alanine transport via diffusion (extracellular to periplasm) (ALAtex)
   L-Alanine [extracellular space] <=> L-Alanine [periplasm]
   MetaNetX MNXR95706

9. GlcNAc-anhMurNAc transport via diffusion (extracellular to periplasm) (ANHGMtex)
   N-Acetyl-D-glucosamine(anhydrous)N-Acetylmuramic acid [extracellular space] <=> N-Acetyl-D-glucosamine(anhydrous)N-Acetylmuramic acid [periplasm]
   MetaNetX MNXR95839

10. L-asparagine transport via diffusion (extracellular to periplasm) (ASNtex)
   L-Asparagine [extracellular space] <=> L-Asparagine [periplasm]
   MetaNetX MNXR96069

11. Cadmium (Cd+2) transport via diffusion (extracellular to periplasm) (CD2tex)
   Cadmium [extracellular space] <=> Cadmium [periplasm]
   Rhea 28707, 28708; MetaNetX MNXR96499

12. Choline transport via diffusion (extracellular to periplasm) (CHLtex)
   Choline [extracellular space] <=> Choline [periplasm]
   Rhea 32751, 32752; MetaNetX MNXR96693

13. Cellobiose transport transport via diffusion extracellular to periplasm (CLBtex)
   Cellobiose [extracellular space] <=> Cellobiose [periplasm]
   MetaNetX MNXR96760

14. Chloramphenicol transport via diffusion (extracellular to periplasm) (CMtex)
   Chloramphenicol [extracellular space] <=> Chloramphenicol [periplasm]
   Rhea 35287, 35288; MetaNetX MNXR96808

15. CO2 transport via diffusion (extracellular to periplasm) (CO2tex)
   CO2 [extracellular space] <=> CO2 [periplasm]
   Genes: none (spontaneous)
   MetaNetX MNXR96810

16. Decanoate transport via diffusion (extracellular to periplasm) (DCAtex)
   Decanoate (n-C10:0) [extracellular space] <=> Decanoate (n-C10:0) [periplasm]
   MetaNetX MNXR97181

17. Deoxyguanosine transport via diffusion (extracellular to periplasm) (DGSNtex)
   Deoxyguanosine [extracellular space] <=> Deoxyguanosine [periplasm]
   MetaNetX MNXR97324

18. Deoxyinosine transport via diffusion (extracellular to periplasm) (DINStex)
   Deoxyinosine [extracellular space] <=> Deoxyinosine [periplasm]
   MetaNetX MNXR97466

19. Doxorubicin transport via diffusion (extracellular to periplasm) (DOXRBCNtex)
   Doxorubicin [extracellular space] <=> Doxorubicin [periplasm]
   Rhea 35079, 35080; MetaNetX MNXR97760

20. Fructose 6-phosphate transport via diffusion (extracellular to periplasm) (F6Ptex)
   D-Fructose 6-phosphate [extracellular space] <=> D-Fructose 6-phosphate [periplasm]
   MetaNetX MNXR99076

21. Iron (II) transport via diffusion (extracellular to periplasm) (FE2tex)
   Fe2+ [extracellular space] <=> Fe2+ [periplasm]
   Genes: k141_35_44
   Rhea 28486, 28487; MetaNetX MNXR99505

22. D-fructose transport via diffusion (extracellular to periplasm) (FRUtex)
   D-Fructose [extracellular space] <=> D-Fructose [periplasm]
   MetaNetX MNXR99663

23. Fusidic acid transport via diffusion (extracellular to periplasm) (FUSAtex)
   Fusidic acid [extracellular space] <=> Fusidic acid [periplasm]
   Rhea 35103, 35104; MetaNetX MNXR99717

24. Glucose 6-phosphate transport via diffusion (extracellular to periplasm) (G6Ptex)
   D-Glucose 6-phosphate [extracellular space] <=> D-Glucose 6-phosphate [periplasm]
   MetaNetX MNXR99915

25. Beta D-galactose transport via diffusion (extracellular to periplasm) (GALBDtex)
   Beta D-Galactose [extracellular space] <=> Beta D-Galactose [periplasm]
   MetaNetX MNXR99953

26. D-galactose transport via diffusion (extracellular to periplasm) (GALtex)
   D-Galactose [extracellular space] <=> D-Galactose [periplasm]
   Rhea 34915, 34916; MetaNetX MNXR100025

27. D-glucosamine 6-phosphate transport via diffusion (extracellular to periplasm) (GAMAN6Ptex)
   D-Glucosamine 6-phosphate [extracellular space] <=> D-Glucosamine 6-phosphate [periplasm]
   MetaNetX MNXR100031

28. D-glucuronat transport via diffusion (extracellular to periplasm) (GLCURtex)
   D-Glucuronate [extracellular space] <=> D-Glucuronate [periplasm]
   MetaNetX MNXR100235

29. L-glutamine transport via diffusion (extracellular to periplasm) (GLNtex)
   L-Glutamine [extracellular space] <=> L-Glutamine [periplasm]
   MetaNetX MNXR100259

30. Glycine betaine transport via diffusion (extracellular to periplasm) (GLYBtex)
   Glycine betaine [extracellular space] <=> Glycine betaine [periplasm]
   Rhea 28943, 28944; MetaNetX MNXR100317

31. Glycine transport via diffusion (extracellular to periplasm) (GLYtex)
   Glycine [extracellular space] <=> Glycine [periplasm]
   MetaNetX MNXR100371

32. Hydrogen peroxide transport via diffusion (external) (H2O2tex)
   Hydrogen peroxide [extracellular space] <=> Hydrogen peroxide [periplasm]
   Genes: none (spontaneous)
   MetaNetX MNXR98640

33. H2O transport via diffusion (extracellular to periplasm) (H2Otex)
   H2O [extracellular space] <=> H2O [periplasm]
   Genes: none (spontaneous)
   Rhea 29667, 29668; MetaNetX MNXR98641

34. Hexanoate transport via diffusion (extracellular to periplasm) (HXAtex)
   Hexanoate (n-C6:0) [extracellular space] <=> Hexanoate (n-C6:0) [periplasm]
   MetaNetX MNXR100750

35. L-isoleucine transport via diffusion (extracellular to periplasm) (ILEtex)
   L-Isoleucine [extracellular space] <=> L-Isoleucine [periplasm]
   MetaNetX MNXR100824

36. Indole transport via diffusion (extracellular to periplasm) (INDOLEtex)
   Indole [extracellular space] <=> Indole [periplasm]
   MetaNetX MNXR100836

37. L-alanyl-L-glutamate transport via diffusion (extracellular to periplasm) (LALALGLUtex)
   L-alanine-L-glutamate [extracellular space] <=> L-alanine-L-glutamate [periplasm]
   Rhea 35135, 35136; MetaNetX MNXR101005

38. L-leucine transport via diffusion (extracellular to periplasm) (LEUtex)
   L-Leucine [extracellular space] <=> L-Leucine [periplasm]
   MetaNetX MNXR101057

39. L-lysine transport via diffusion (extracellular to periplasm) (LYStex)
   L-Lysine [extracellular space] <=> L-Lysine [periplasm]
   MetaNetX MNXR101269

40. L-Lyxose transport via diffusion (extracellular to periplasm) (LYXtex)
   L-Lyxose [extracellular space] <=> L-Lyxose [periplasm]
   MetaNetX MNXR101272

41. Mannose 6-phosphate transport via diffusion (extracellular to periplasm) (MAN6Ptex)
   D-Mannose 6-phosphate [extracellular space] <=> D-Mannose 6-phosphate [periplasm]
   MetaNetX MNXR101385

42. Methanol transport via diffusion (extracellular to periplasm) (MEOHtex)
   Methanol [extracellular space] <=> Methanol [periplasm]
   Genes: none (spontaneous)
   Rhea 34871, 34872; MetaNetX MNXR101464

43. L-methionine transport via diffusion (extracellular to periplasm) (METtex)
   L-Methionine [extracellular space] <=> L-Methionine [periplasm]
   MetaNetX MNXR101493

44. Magnesium (Mg+2) transport via diffusion (extracellular to periplasm) (MG2tex)
   Magnesium [extracellular space] <=> Magnesium [periplasm]
   Rhea 29827, 29828; MetaNetX MNXR101507

45. Mannitol transport via diffusion (extracellular to periplasm) (MNLtex)
   D-Mannitol [extracellular space] <=> D-Mannitol [periplasm]
   MetaNetX MNXR101678

46. Nitrious oxide transport via diffusion (extracellular to periplasm) (N2Otex)
   Nitrous oxide [extracellular space] <=> Nitrous oxide [periplasm]
   MetaNetX MNXR101797

47. Ammonia transport via diffusion (extracellular to periplasm) (NH4tex)
   Ammonium [extracellular space] <=> Ammonium [periplasm]
   Genes: none (spontaneous)
   Rhea 28747, 28748; MetaNetX MNXR101950

48. Oxygen transport via diffusion (extracellular to periplasm) (O2tex)
   O2 [extracellular space] <=> O2 [periplasm]
   Genes: none (spontaneous)
   MetaNetX MNXR102090

49. Octanoate transport via diffusion (extracellular to periplasm) (OCTAtex)
   Octanoate (n-C8:0) [extracellular space] <=> Octanoate (n-C8:0) [periplasm]
   Rhea 29759, 29760; MetaNetX MNXR99126

50. Phenethylacetaldehyde transport via diffusion (extracellular to periplasm) (PACALDtex)
   Phenylacetaldehyde [extracellular space] <=> Phenylacetaldehyde [periplasm]
   MetaNetX MNXR102312

51. Phenethylamine transport via diffusion (extracellular to periplasm) (PEAMNtex)
   Phenethylamine [extracellular space] <=> Phenethylamine [periplasm]
   Rhea 29743, 29744; MetaNetX MNXR102462

52. Phosphoenolpyruvate transport via diffusion extracellular to periplasm (PEPtex)
   Phosphoenolpyruvate [extracellular space] <=> Phosphoenolpyruvate [periplasm]
   MetaNetX MNXR102494

53. Phosphonate transport via diffusion (extracellular to periplasm) (PPTtex)
   Phosphonate [extracellular space] <=> Phosphonate [periplasm]
   MetaNetX MNXR103151

54. L-Prolinylglycine transport via diffusion (extracellular to periplasm) (PROGLYtex)
   L-Prolinylglycine [extracellular space] <=> L-Prolinylglycine [periplasm]
   MetaNetX MNXR103191

55. Phospho-L-serine transport via diffusion (extracellular to periplasm) (PSERtex)
   O-Phospho-L-serine [extracellular space] <=> O-Phospho-L-serine [periplasm]
   MetaNetX MNXR103246

56. Putrescine transport via diffusion (extracellular to periplasm) (PTRCtex)
   Putrescine [extracellular space] <=> Putrescine [periplasm]
   MetaNetX MNXR103339

57. L-rhamnose transport via diffusion (extracellular to periplasm) (RMNtex)
   L-Rhamnose [extracellular space] <=> L-Rhamnose [periplasm]
   Rhea 34995, 34996; MetaNetX MNXR104042

58. Sulfate transport via diffusion (extracellular to periplasm) (SO4tex)
   Sulfate [extracellular space] <=> Sulfate [periplasm]
   Genes: k141_17_52
   Rhea 34983, 34984; MetaNetX MNXR104469

59. Spermidine transport via diffusion (extracellular to periplasm) (SPMDtex)
   Spermidine [extracellular space] <=> Spermidine [periplasm]
   Rhea 35039, 35040; MetaNetX MNXR104495

60. Thymidine transport via diffusion (extracellular to periplasm) (THMDtex)
   Thymidine [extracellular space] <=> Thymidine [periplasm]
   MetaNetX MNXR104821

61. Phospho-L-threonine transport via diffusion (extracellular to periplasm) (THRPtex)
   L-Threonine O-3-phosphate [extracellular space] <=> L-Threonine O-3-phosphate [periplasm]
   MetaNetX MNXR104845

62. Tetracycline transport via diffusion (extracellular to periplasm) (TTRCYCtex)
   Tetracycline [extracellular space] <=> Tetracycline [periplasm]
   Rhea 35239, 35240; MetaNetX MNXR104976

63. UDPglucose transport via diffusion (extracellular to periplasm) (UDPGtex)
   UDPglucose [extracellular space] <=> UDPglucose [periplasm]
   MetaNetX MNXR143086

64. L-valine transport via diffusion (extracellular to periplasm) (VALtex)
   L-Valine [extracellular space] <=> L-Valine [periplasm]
   Rhea 29703, 29704; MetaNetX MNXR105190

65. Xanthosine transport via diffusion (extracellular to periplasm) (XTSNtex)
   Xanthosine [extracellular space] <=> Xanthosine [periplasm]
   MetaNetX MNXR105247

66. D-xylose transport via diffusion (extracellular to periplasm) (XYLtex)
   D-Xylose [extracellular space] <=> D-Xylose [periplasm]
   MetaNetX MNXR105270